# Lipoic acid metabolism - Bacillus megaterium WSH-002
KEGG pathway bmh00785
Organism: Bacillus megaterium WSH-002 (Prokaryotes > Bacteria > Bacilli > Priestia)
Projected from a reference pathway through KEGG orthologs, so not all of it need apply to this organism.
Class: Metabolism > Metabolism of cofactors and vitamins

[Pyruvate oxidation, pyruvate => acetyl-CoA (module M00307, complete in this genome)]
1) Pyruvate + Thiamin diphosphate => 2-(alpha-Hydroxyethyl)thiamine diphosphate. Pyruvate + Thiamin diphosphate <=> 2-(alpha-Hydroxyethyl)thiamine diphosphate + CO2 (R00014, EC 1.2.4.1). Catalysed by pyruvate dehydrogenase E1 component subunit alpha: pdhA (BMWSH_3884); pyruvate dehydrogenase E1 component subunit beta: pdhB (BMWSH_3883).
2) 2-(alpha-Hydroxyethyl)thiamine diphosphate + Enzyme N6-(lipoyl)lysine <=> [Dihydrolipoyllysine-residue acetyltransferase] S-acetyldihydrolipoyllysine + Thiamin diphosphate (R03270, EC 1.2.4.1). Catalysed by pyruvate dehydrogenase E1 component subunit alpha: pdhA; pyruvate dehydrogenase E1 component subunit beta: pdhB.
3) [Dihydrolipoyllysine-residue acetyltransferase] S-acetyldihydrolipoyllysine => Acetyl-CoA + Enzyme N6-(dihydrolipoyl)lysine. Acetyl-CoA + Enzyme N6-(dihydrolipoyl)lysine <=> CoA + [Dihydrolipoyllysine-residue acetyltransferase] S-acetyldihydrolipoyllysine (R02569, EC 2.3.1.12). Catalysed by pyruvate dehydrogenase E2 component (dihydrolipoyllysine-residue acetyltransferase): acoC (BMWSH_3376), pdhC (BMWSH_3882).
- Alternative to steps 1-3: Pyruvate => Acetyl-CoA. Pyruvate + CoA + NAD+ <=> Acetyl-CoA + CO2 + NADH + H+ (R00209, EC 1.2.1.104). Catalysed by pyruvate dehydrogenase E1 component subunit alpha: pdhA; pyruvate dehydrogenase E1 component subunit beta: pdhB; dihydrolipoyl dehydrogenase: lpdV (BMWSH_0795), pdhD (BMWSH_3881), acoL (BMWSH_3375); pyruvate dehydrogenase E2 component (dihydrolipoyllysine-residue acetyltransferase): acoC, pdhC.
4) Enzyme N6-(dihydrolipoyl)lysine <=> Enzyme N6-(lipoyl)lysine. Enzyme N6-(dihydrolipoyl)lysine + NAD+ <=> Enzyme N6-(lipoyl)lysine + NADH + H+ (R07618, EC 1.8.1.4). Catalysed by dihydrolipoyl dehydrogenase: lpdV, pdhD, acoL.

[Lipoic acid biosynthesis, animals and bacteria, octanoyl-ACP => dihydrolipoyl-H => dihydrolipoyl-E2 (module M00883, complete in this genome)]
1) Octanoyl-[acp] => [Glycine cleavage system H]-N6-octanoyl-L-lysine. Octanoyl-[acp] + Glycine cleavage system H <=> [Glycine cleavage system H]-N6-octanoyl-L-lysine + Acyl-carrier protein (R12428, EC 2.3.1.181). Catalysed by lipoyl(octanoyl) transferase: yqhM (BMWSH_0754).
2) [Glycine cleavage system H]-N6-octanoyl-L-lysine => Dihydrolipoylprotein. [Glycine cleavage system H]-N6-octanoyl-L-lysine + [Fe-S] cluster scaffold protein carrying a [4Fe-4S]2+ cluster + 2 S-Adenosyl-L-methionine + 2 Reduced [2Fe-2S] ferredoxin + 8 H+ <=> Dihydrolipoylprotein + [Fe-S] cluster scaffold protein + 2 Hydrogen sulfide + 4 Fe2+ + 2 L-Methionine + 2 5'-Deoxyadenosine + 2 Oxidized [2Fe-2S] ferredoxin (R12424, EC 2.8.1.8). Catalysed by lipoyl synthase: lipA (BMWSH_0290).
3) Dihydrolipoylprotein => Enzyme N6-(dihydrolipoyl)lysine. Dihydrolipoylprotein + Lipoyl-carrier protein E2 <=> Glycine cleavage system H + Enzyme N6-(dihydrolipoyl)lysine (R12432, EC 2.3.1.204). Catalysed by lipoyl-[GcvH]:protein N-lipoyltransferase: lplA (BMWSH_0078).

[Glycine cleavage system (module M00621, partly present)]
1) Glycine + Lipoylprotein => [Protein]-S8-aminomethyldihydrolipoyllysine + CO2. Reaction R03425. No gene is listed for this step.
2) [Protein]-S8-aminomethyldihydrolipoyllysine + Tetrahydrofolate <=> Dihydrolipoylprotein + 5,10-Methylenetetrahydrofolate + Ammonia (R04125, EC 2.1.2.10). Catalysed by glycine cleavage system T protein (aminomethyltransferase): gcvT (BMWSH_0752).
3) Dihydrolipoylprotein <=> Lipoylprotein. Dihydrolipoylprotein + NAD+ <=> Lipoylprotein + NADH + H+ (R03815, EC 1.8.1.4). Catalysed by dihydrolipoyl dehydrogenase: lpdV, pdhD, acoL.
4) From the substrate of step 2: Glycine + Tetrahydrofolate => Ammonia + 5,10-Methylenetetrahydrofolate. Glycine + Tetrahydrofolate + NAD+ <=> 5,10-Methylenetetrahydrofolate + Ammonia + CO2 + NADH + H+ (R01221, EC 1.4.1.27). Catalysed by dihydrolipoyl dehydrogenase: lpdV, pdhD, acoL; glycine cleavage system T protein (aminomethyltransferase): gcvT; glycine cleavage system H protein: gcvH (BMWSH_0271).

[Further reactions]
- [Lipoyl-carrier protein E2]-N6-octanoyl-L-lysine => Enzyme N6-(dihydrolipoyl)lysine. [Lipoyl-carrier protein E2]-N6-octanoyl-L-lysine + [Fe-S] cluster scaffold protein carrying a [4Fe-4S]2+ cluster + 2 S-Adenosyl-L-methionine + 2 Reduced [2Fe-2S] ferredoxin + 8 H+ <=> Enzyme N6-(dihydrolipoyl)lysine + [Fe-S] cluster scaffold protein + 2 Hydrogen sulfide + 4 Fe2+ + 2 L-Methionine + 2 5'-Deoxyadenosine + 2 Oxidized [2Fe-2S] ferredoxin (R12423, EC 2.8.1.8). Catalysed by lipoyl synthase: lipA.
- Links Enzyme N6-(dihydrolipoyl)lysine + 2-Methylpropanoyl-CoA and [Dihydrolipoyllysine-residue (2-methylpropanoyl)transferase] S-(2-methylpropanoyl)dihydrolipoyllysine. 2-Methylpropanoyl-CoA + Enzyme N6-(dihydrolipoyl)lysine <=> CoA + [Dihydrolipoyllysine-residue (2-methylpropanoyl)transferase] S-(2-methylpropanoyl)dihydrolipoyllysine (R02662, EC 2.3.1.168). Catalysed by 2-oxoisovalerate dehydrogenase E2 component (dihydrolipoyl transacylase): BMWSH_0798.
- Links Enzyme N6-(dihydrolipoyl)lysine + (S)-2-Methylbutanoyl-CoA and [Dihydrolipoyllysine-residue (2-methylpropanoyl)transferase] S-(2-methylbutanoyl)dihydrolipoyllysine. (S)-2-Methylbutanoyl-CoA + Enzyme N6-(dihydrolipoyl)lysine <=> CoA + [Dihydrolipoyllysine-residue (2-methylpropanoyl)transferase] S-(2-methylbutanoyl)dihydrolipoyllysine (R03174, EC 2.3.1.168). Catalysed by 2-oxoisovalerate dehydrogenase E2 component (dihydrolipoyl transacylase): BMWSH_0798.
- Links Enzyme N6-(dihydrolipoyl)lysine + 3-Methylbutanoyl-CoA and [Dihydrolipoyllysine-residue (2-methylpropanoyl)transferase] S-(3-methylbutanoyl)dihydrolipoyllysine. 3-Methylbutanoyl-CoA + Enzyme N6-(dihydrolipoyl)lysine <=> CoA + [Dihydrolipoyllysine-residue (2-methylpropanoyl)transferase] S-(3-methylbutanoyl)dihydrolipoyllysine (R04097, EC 2.3.1.168). Catalysed by 2-oxoisovalerate dehydrogenase E2 component (dihydrolipoyl transacylase): BMWSH_0798.
- 2-Oxoglutarate + Thiamin diphosphate => 3-Carboxy-1-hydroxypropyl-ThPP. 2-Oxoglutarate + Thiamin diphosphate <=> 3-Carboxy-1-hydroxypropyl-ThPP + CO2 (R00621, EC 1.2.4.2). Catalysed by 2-oxoglutarate dehydrogenase E1 component: sucA (BMWSH_2278).
- 3-Carboxy-1-hydroxypropyl-ThPP + Enzyme N6-(lipoyl)lysine <=> [Dihydrolipoyllysine-residue succinyltransferase] S-succinyldihydrolipoyllysine + Thiamin diphosphate (R03316, EC 1.2.4.2). Catalysed by 2-oxoglutarate dehydrogenase E1 component: sucA.
- Links Thiamin diphosphate + 3-Methyl-2-oxobutanoic acid and 2-Methyl-1-hydroxypropyl-ThPP. 3-Methyl-2-oxobutanoic acid + Thiamin diphosphate <=> 2-Methyl-1-hydroxypropyl-ThPP + CO2 (R07599, EC 1.2.4.4). Catalysed by 2-oxoisovalerate dehydrogenase E1 component subunit alpha: bfmbAa (BMWSH_0796); 2-oxoisovalerate dehydrogenase E1 component subunit beta: bkdAB (BMWSH_0797).
- Links 2-Methyl-1-hydroxypropyl-ThPP + Enzyme N6-(lipoyl)lysine and Thiamin diphosphate + [Dihydrolipoyllysine-residue (2-methylpropanoyl)transferase] S-(2-methylpropanoyl)dihydrolipoyllysine. 2-Methyl-1-hydroxypropyl-ThPP + Enzyme N6-(lipoyl)lysine <=> [Dihydrolipoyllysine-residue (2-methylpropanoyl)transferase] S-(2-methylpropanoyl)dihydrolipoyllysine + Thiamin diphosphate (R07600, EC 1.2.4.4). Catalysed by 2-oxoisovalerate dehydrogenase E1 component subunit alpha: bfmbAa; 2-oxoisovalerate dehydrogenase E1 component subunit beta: bkdAB.
- Links Thiamin diphosphate + 4-Methyl-2-oxopentanoate and 3-Methyl-1-hydroxybutyl-ThPP. 4-Methyl-2-oxopentanoate + Thiamin diphosphate <=> 3-Methyl-1-hydroxybutyl-ThPP + CO2 (R07601, EC 1.2.4.4). Catalysed by 2-oxoisovalerate dehydrogenase E1 component subunit alpha: bfmbAa; 2-oxoisovalerate dehydrogenase E1 component subunit beta: bkdAB.
- Links 3-Methyl-1-hydroxybutyl-ThPP + Enzyme N6-(lipoyl)lysine and Thiamin diphosphate + [Dihydrolipoyllysine-residue (2-methylpropanoyl)transferase] S-(3-methylbutanoyl)dihydrolipoyllysine. 3-Methyl-1-hydroxybutyl-ThPP + Enzyme N6-(lipoyl)lysine <=> [Dihydrolipoyllysine-residue (2-methylpropanoyl)transferase] S-(3-methylbutanoyl)dihydrolipoyllysine + Thiamin diphosphate (R07602, EC 1.2.4.4). Catalysed by 2-oxoisovalerate dehydrogenase E1 component subunit alpha: bfmbAa; 2-oxoisovalerate dehydrogenase E1 component subunit beta: bkdAB.
- Links Thiamin diphosphate + (S)-3-Methyl-2-oxopentanoic acid and 2-Methyl-1-hydroxybutyl-ThPP. (S)-3-Methyl-2-oxopentanoic acid + Thiamin diphosphate <=> 2-Methyl-1-hydroxybutyl-ThPP + CO2 (R07603, EC 1.2.4.4). Catalysed by 2-oxoisovalerate dehydrogenase E1 component subunit alpha: bfmbAa; 2-oxoisovalerate dehydrogenase E1 component subunit beta: bkdAB.
- Links 2-Methyl-1-hydroxybutyl-ThPP + Enzyme N6-(lipoyl)lysine and Thiamin diphosphate + [Dihydrolipoyllysine-residue (2-methylpropanoyl)transferase] S-(2-methylbutanoyl)dihydrolipoyllysine. 2-Methyl-1-hydroxybutyl-ThPP + Enzyme N6-(lipoyl)lysine <=> [Dihydrolipoyllysine-residue (2-methylpropanoyl)transferase] S-(2-methylbutanoyl)dihydrolipoyllysine + Thiamin diphosphate (R07604, EC 1.2.4.4). Catalysed by 2-oxoisovalerate dehydrogenase E1 component subunit alpha: bfmbAa; 2-oxoisovalerate dehydrogenase E1 component subunit beta: bkdAB.
- [Dihydrolipoyllysine-residue succinyltransferase] S-glutaryldihydrolipoyllysine => Enzyme N6-(dihydrolipoyl)lysine + Glutaryl-CoA. Glutaryl-CoA + Enzyme N6-(dihydrolipoyl)lysine <=> CoA + [Dihydrolipoyllysine-residue succinyltransferase] S-glutaryldihydrolipoyllysine (R02571, EC 2.3.1.61). Catalysed by 2-oxoglutarate dehydrogenase E2 component (dihydrolipoamide succinyltransferase): odhB (BMWSH_2279).
- [Dihydrolipoyllysine-residue succinyltransferase] S-succinyldihydrolipoyllysine => Succinyl-CoA + Enzyme N6-(dihydrolipoyl)lysine. Succinyl-CoA + Enzyme N6-(dihydrolipoyl)lysine <=> CoA + [Dihydrolipoyllysine-residue succinyltransferase] S-succinyldihydrolipoyllysine (R02570, EC 2.3.1.61). Catalysed by 2-oxoglutarate dehydrogenase E2 component (dihydrolipoamide succinyltransferase): odhB.
- (R)-Lipoate => Lipoyl-AMP. ATP + (R)-Lipoate <=> Diphosphate + Lipoyl-AMP (R07770, EC 6.3.1.20). Catalysed by lipoate---protein ligase: yhfJ (BMWSH_4629).
- Octanoic acid => [Lipoyl-carrier protein E2]-N6-octanoyl-L-lysine. ATP + Octanoic acid + Lipoyl-carrier protein E2 <=> [Lipoyl-carrier protein E2]-N6-octanoyl-L-lysine + AMP + Diphosphate (R12429, EC 6.3.1.20). Catalysed by lipoate---protein ligase: yhfJ.
- (R)-Lipoate => Lipoylprotein. ATP + (R)-Lipoate + Glycine cleavage system H <=> Lipoylprotein + AMP + Diphosphate (R12433, EC 6.3.1.20). Catalysed by lipoate---protein ligase: yhfJ.
- Dihydrolipoate => Dihydrolipoyl-AMP. ATP + Dihydrolipoate <=> Dihydrolipoyl-AMP + Diphosphate (R12434). Catalysed by lipoate---protein ligase: yhfJ.
- (R)-Lipoate => Enzyme N6-(lipoyl)lysine. ATP + (R)-Lipoate + Lipoyl-carrier protein E2 <=> Enzyme N6-(lipoyl)lysine + AMP + Diphosphate (R12449, EC 6.3.1.20). Catalysed by lipoate---protein ligase: yhfJ.

[Modules complete in this genome]
- Pyruvate oxidation, pyruvate => acetyl-CoA (M00307)
- Lipoic acid biosynthesis, animals and bacteria, octanoyl-ACP => dihydrolipoyl-H => dihydrolipoyl-E2 (M00883)
